A KEGG organism pathway
Organism: Geoalkalibacter subterraneus (Prokaryotes > Bacteria > Thermodesulfobacteriota > Geoalkalibacter) (part 3 of 6)
Genes are placed on KEGG's reference pathway by orthology. The organism may not use every step.

[Reaction sequence 36]
Step 8: 1-(5-Phospho-D-ribosyl)-5-amino-4-imidazolecarboxylate <=> 1-(5'-Phosphoribosyl)-5-amino-4-(N-succinocarboxamide)-imidazole. ATP + 1-(5-Phospho-D-ribosyl)-5-amino-4-imidazolecarboxylate + L-Aspartate <=> ADP + Orthophosphate + 1-(5'-Phosphoribosyl)-5-amino-4-(N-succinocarboxamide)-imidazole (R04591, EC 6.3.2.6). Catalysed by phosphoribosylaminoimidazole-succinocarboxamide synthase: GSUB_04420.
Step 9: 1-(5'-Phosphoribosyl)-5-amino-4-(N-succinocarboxamide)-imidazole <=> 1-(5'-Phosphoribosyl)-5-amino-4-imidazolecarboxamide. 1-(5'-Phosphoribosyl)-5-amino-4-(N-succinocarboxamide)-imidazole <=> Fumarate + 1-(5'-Phosphoribosyl)-5-amino-4-imidazolecarboxamide (R04559, EC 4.3.2.2). Catalysed by adenylosuccinate lyase: GSUB_09390.
Step 10: 1-(5'-Phosphoribosyl)-5-amino-4-imidazolecarboxamide <=> 1-(5'-Phosphoribosyl)-5-formamido-4-imidazolecarboxamide. 10-Formyltetrahydrofolate + 1-(5'-Phosphoribosyl)-5-amino-4-imidazolecarboxamide <=> Tetrahydrofolate + 1-(5'-Phosphoribosyl)-5-formamido-4-imidazolecarboxamide (R04560, EC 2.1.2.3). Catalysed by phosphoribosylaminoimidazolecarboxamide formyltransferase / IMP cyclohydrolase: purH (GSUB_13220).
Step 11: 1-(5'-Phosphoribosyl)-5-formamido-4-imidazolecarboxamide <=> IMP. IMP + H2O <=> 1-(5'-Phosphoribosyl)-5-formamido-4-imidazolecarboxamide (R01127, EC 3.5.4.10). Catalysed by phosphoribosylaminoimidazolecarboxamide formyltransferase / IMP cyclohydrolase: purH.

[Reaction sequence 37 (genes listed for only part of it)]
Step 1: 5-Phospho-alpha-D-ribose 1-diphosphate <=> 1-(5-Phospho-D-ribosyl)-ATP. 1-(5-Phospho-D-ribosyl)-ATP + Diphosphate <=> ATP + 5-Phospho-alpha-D-ribose 1-diphosphate (R01071, EC 2.4.2.17). Catalysed by ATP phosphoribosyltransferase: GSUB_02520; ATP phosphoribosyltransferase regulatory subunit: GSUB_13895.
Step 2: 1-(5-Phospho-D-ribosyl)-ATP <=> Phosphoribosyl-AMP. 1-(5-Phospho-D-ribosyl)-ATP + H2O <=> Phosphoribosyl-AMP + Diphosphate (R04035, EC 3.6.1.31). Catalysed by phosphoribosyl-AMP cyclohydrolase / phosphoribosyl-ATP pyrophosphohydrolase: GSUB_02550.
Step 3: Phosphoribosyl-AMP <=> 5-(5-Phospho-D-ribosylaminoformimino)-1-(5-phosphoribosyl)-imidazole-4-carboxamide. Phosphoribosyl-AMP + H2O <=> 5-(5-Phospho-D-ribosylaminoformimino)-1-(5-phosphoribosyl)-imidazole-4-carboxamide (R04037, EC 3.5.4.19). Catalysed by phosphoribosyl-AMP cyclohydrolase / phosphoribosyl-ATP pyrophosphohydrolase: GSUB_02550.
Step 4: 5-(5-Phospho-D-ribosylaminoformimino)-1-(5-phosphoribosyl)-imidazole-4-carboxamide <=> N-(5'-Phospho-D-1'-ribulosylformimino)-5-amino-1-(5''-phospho-D-ribosyl)-4-imidazolecarboxamide (R04640, EC 5.3.1.16). Catalysed by phosphoribosylformimino-5-aminoimidazole carboxamide ribotide isomerase: GSUB_02540.
Step 5: N-(5'-Phospho-D-1'-ribulosylformimino)-5-amino-1-(5''-phospho-D-ribosyl)-4-imidazolecarboxamide <=> D-erythro-1-(Imidazol-4-yl)glycerol 3-phosphate. N-(5'-Phospho-D-1'-ribulosylformimino)-5-amino-1-(5''-phospho-D-ribosyl)-4-imidazolecarboxamide + L-Glutamine <=> D-erythro-1-(Imidazol-4-yl)glycerol 3-phosphate + 1-(5'-Phosphoribosyl)-5-amino-4-imidazolecarboxamide + L-Glutamate (R04558, EC 4.3.2.10). Catalysed by imidazole glycerol-phosphate synthase subunit HisF: GSUB_02545, GSUB_08845; imidazole glycerol-phosphate synthase subunit HisH: hisH (GSUB_02535).
Step 6: D-erythro-1-(Imidazol-4-yl)glycerol 3-phosphate <=> 3-(Imidazol-4-yl)-2-oxopropyl phosphate. D-erythro-1-(Imidazol-4-yl)glycerol 3-phosphate <=> 3-(Imidazol-4-yl)-2-oxopropyl phosphate + H2O (R03457, EC 4.2.1.19). Catalysed by imidazoleglycerol-phosphate dehydratase: hisB (GSUB_02530).
Step 7: 3-(Imidazol-4-yl)-2-oxopropyl phosphate <=> L-Histidinol phosphate. L-Histidinol phosphate + 2-Oxoglutarate <=> 3-(Imidazol-4-yl)-2-oxopropyl phosphate + L-Glutamate (R03243, EC 2.6.1.9). Catalysed by histidinol-phosphate aminotransferase: GSUB_00805.
Step 8: L-Histidinol phosphate <=> L-Histidinol. Reaction R03013. No gene is listed for this step.
Step 9: L-Histidinol <=> L-Histidinal. L-Histidinol + NAD+ <=> L-Histidinal + NADH + H+ (R03012, EC 1.1.1.23). Catalysed by histidinol dehydrogenase: GSUB_02525.
Step 10: L-Histidinal <=> L-Histidine. L-Histidinal + H2O + NAD+ <=> L-Histidine + NADH + H+ (R01163, EC 1.1.1.23). Catalysed by histidinol dehydrogenase: GSUB_02525.

[Reaction sequence 38 (genes listed for only part of it)]
Step 1: L-Glutamate <=> L-Glutamyl-tRNA(Glu). tRNA(Glu) + L-Glutamate + ATP <=> L-Glutamyl-tRNA(Glu) + Diphosphate + AMP (R05578, EC 6.1.1.17). Catalysed by glutamyl-tRNA synthetase: GSUB_07135.
Step 2: L-Glutamyl-tRNA(Glu) <=> (S)-4-Amino-5-oxopentanoate. Reaction R04109 (GSUB_02325), as in step 1 of reaction sequence 8.
Step 3: (S)-4-Amino-5-oxopentanoate <=> 5-Aminolevulinate. Reaction R02272 (GSUB_00615), as in step 2 of reaction sequence 8.
Step 4: 5-Aminolevulinate <=> Porphobilinogen. Reaction R00036 (GSUB_02340), as in step 3 of reaction sequence 8.
Step 5: Porphobilinogen <=> Hydroxymethylbilane. Reaction R00084 (GSUB_02330), as in step 4 of reaction sequence 8.
Step 6: Hydroxymethylbilane <=> Uroporphyrinogen III. Reaction R03165 (GSUB_02335), as in step 5 of reaction sequence 8.
Step 7: Uroporphyrinogen III <=> Coproporphyrinogen III. Uroporphyrinogen III <=> Coproporphyrinogen III + 4 CO2 (R03197, EC 4.1.1.37). Catalysed by uroporphyrinogen decarboxylase: GSUB_03720.
Step 8: Coproporphyrinogen III <=> Protoporphyrinogen IX. Reaction R03220 or R06895. No gene is listed for this step.
Step 9: Protoporphyrinogen IX <=> Protoporphyrin. Protoporphyrinogen IX + 3 Oxygen <=> Protoporphyrin + 3 Hydrogen peroxide (R03222, EC 1.3.3.4). Catalysed by protoporphyrinogen/coproporphyrinogen III oxidase: GSUB_03740.
Step 10: Protoporphyrin <=> Heme. Protoporphyrin + Fe2+ <=> Heme + 2 H+ (R00310, EC 4.98.1.1). Catalysed by protoporphyrin/coproporphyrin ferrochelatase: GSUB_03725.

[Reaction sequence 39 (genes listed for only part of it)]
Step 1: Malonyl-[acyl-carrier protein] <=> Malonyl-[acp] methyl ester. S-Adenosyl-L-methionine + Malonyl-[acyl-carrier protein] <=> S-Adenosyl-L-homocysteine + Malonyl-[acp] methyl ester (R09543, EC 2.1.1.197). Catalysed by malonyl-CoA O-methyltransferase: GSUB_11410.
Step 2: Malonyl-[acp] methyl ester <=> 3-Ketoglutaryl-[acp] methyl ester. Malonyl-[acp] methyl ester + Malonyl-[acyl-carrier protein] <=> 3-Ketoglutaryl-[acp] methyl ester + CO2 + Acyl-carrier protein (R10115, EC 2.3.1.179, 2.3.1.41). Catalysed by 3-oxoacyl-[acyl-carrier-protein] synthase I: GSUB_05480; 3-oxoacyl-[acyl-carrier-protein] synthase II: GSUB_07675.
Step 3: 3-Ketoglutaryl-[acp] methyl ester <=> 3-Hydroxyglutaryl-[acp] methyl ester. 3-Ketoglutaryl-[acp] methyl ester + NADPH + H+ <=> 3-Hydroxyglutaryl-[acp] methyl ester + NADP+ (R10116, EC 1.1.1.100). Catalysed by 3-oxoacyl-[acyl-carrier protein] reductase: GSUB_07665.
Step 4: 3-Hydroxyglutaryl-[acp] methyl ester <=> Enoylglutaryl-[acp] methyl ester. 3-Hydroxyglutaryl-[acp] methyl ester <=> Enoylglutaryl-[acp] methyl ester + H2O (R10117, EC 4.2.1.59). Catalysed by 3-hydroxyacyl-[acyl-carrier-protein] dehydratase: GSUB_10450.
Step 5: Enoylglutaryl-[acp] methyl ester <=> Glutaryl-[acp] methyl ester. Enoylglutaryl-[acp] methyl ester + NADPH + H+ <=> Glutaryl-[acp] methyl ester + NADP+ (R10118, EC 1.3.1.10). Catalysed by enoyl-[acyl-carrier protein] reductase I: GSUB_05680.
Step 6: Glutaryl-[acp] methyl ester <=> 3-Ketopimeloyl-[acp] methyl ester. Glutaryl-[acp] methyl ester + Malonyl-[acyl-carrier protein] <=> 3-Ketopimeloyl-[acp] methyl ester + CO2 + Acyl-carrier protein (R10119, EC 2.3.1.179, 2.3.1.41). Catalysed by 3-oxoacyl-[acyl-carrier-protein] synthase I: GSUB_05480; 3-oxoacyl-[acyl-carrier-protein] synthase II: GSUB_07675.
Step 7: 3-Ketopimeloyl-[acp] methyl ester <=> 3-Hydroxypimeloyl-[acp] methyl ester. 3-Ketopimeloyl-[acp] methyl ester + NADPH + H+ <=> 3-Hydroxypimeloyl-[acp] methyl ester + NADP+ (R10120, EC 1.1.1.100). Catalysed by 3-oxoacyl-[acyl-carrier protein] reductase: GSUB_07665.
Step 8: 3-Hydroxypimeloyl-[acp] methyl ester <=> Enoylpimeloyl-[acp] methyl ester. 3-Hydroxypimeloyl-[acp] methyl ester <=> Enoylpimeloyl-[acp] methyl ester + H2O (R10121, EC 4.2.1.59). Catalysed by 3-hydroxyacyl-[acyl-carrier-protein] dehydratase: GSUB_10450.
Step 9: Enoylpimeloyl-[acp] methyl ester <=> Pimeloyl-[acyl-carrier protein] methyl ester. Enoylpimeloyl-[acp] methyl ester + NADPH + H+ <=> Pimeloyl-[acyl-carrier protein] methyl ester + NADP+ (R10122, EC 1.3.1.10). Catalysed by enoyl-[acyl-carrier protein] reductase I: GSUB_05680.
Step 10: Pimeloyl-[acyl-carrier protein] methyl ester <=> Pimeloyl-[acyl-carrier protein]. Reaction R09725. No gene is listed for this step.

[Reaction sequence 40 (genes listed for only part of it)]
Step 1: Uroporphyrinogen III <=> Precorrin 2. Reaction R03194 (GSUB_01450, GSUB_02335), as in step 6 of reaction sequence 8.
Step 2: Precorrin 2 <=> Precorrin 3A. S-Adenosyl-L-methionine + Precorrin 2 <=> S-Adenosyl-L-homocysteine + Precorrin 3A + H+ (R03948, EC 2.1.1.130). Catalysed by precorrin-2/cobalt-factor-2 C20-methyltransferase: GSUB_01415.
Step 3: Precorrin 3A <=> Precorrin 3B. Reaction R05217. No gene is listed for this step.
Step 4: Precorrin 3B <=> Precorrin 4. S-Adenosyl-L-methionine + Precorrin 3B <=> S-Adenosyl-L-homocysteine + Precorrin 4 (R05180, EC 2.1.1.131). Catalysed by precorrin-3B C17-methyltransferase / cobalt-factor III methyltransferase: GSUB_01390.
Step 5: Precorrin 4 <=> Precorrin 5. S-Adenosyl-L-methionine + Precorrin 4 <=> S-Adenosyl-L-homocysteine + Precorrin 5 (R05181, EC 2.1.1.133). Catalysed by precorrin-4/cobalt-precorrin-4 C11-methyltransferase: cbiF, GSUB_08625.
Step 6: Precorrin 5 <=> Precorrin 6X. Reaction R05219. No gene is listed for this step.
Step 7: Precorrin 6X <=> Precorrin 6Y. Precorrin 6Y + NADP+ <=> Precorrin 6X + NADPH + H+ (R05150, EC 1.3.1.54). Catalysed by precorrin-6A/cobalt-precorrin-6A reductase: GSUB_01395.
Step 8: Precorrin 6Y <=> Precorrin 8X. 2 S-Adenosyl-L-methionine + Precorrin 6Y <=> 2 S-Adenosyl-L-homocysteine + Precorrin 8X + CO2 (R05149, EC 2.1.1.132). Catalysed by precorrin-6B C5,15-methyltransferase / cobalt-precorrin-6B C5,C15-methyltransferase: GSUB_13710.
Step 9: Precorrin 8X <=> Hydrogenobyrinate (R05177, EC 5.4.99.61). Catalysed by precorrin-8X/cobalt-precorrin-8 methylmutase: GSUB_01400.
Step 10: Hydrogenobyrinate <=> Hydrogenobyrinate a,c diamide. Hydrogenobyrinate + 2 L-Glutamine + 2 ATP + 2 H2O <=> Hydrogenobyrinate a,c diamide + 2 Orthophosphate + 2 L-Glutamate + 2 ADP (R05224, EC 6.3.5.9). Catalysed by cobyrinic acid a,c-diamide synthase: GSUB_01405.
Step 11: Hydrogenobyrinate a,c diamide <=> Cob(II)yrinate a,c diamide. Hydrogenobyrinate a,c diamide + Cobalt ion + ATP + H2O <=> Cob(II)yrinate a,c diamide + Orthophosphate + ADP + H+ (R05227, EC 6.6.1.2). Catalysed by cobaltochelatase CobS: GSUB_16850.

[Reaction sequence 41 (genes listed for only part of it)]
Step 1: GTP <=> 2,5-Diamino-6-(5-phospho-D-ribosylamino)pyrimidin-4(3H)-one. GTP + 4 H2O <=> Formate + 2,5-Diamino-6-(5-phospho-D-ribosylamino)pyrimidin-4(3H)-one + 2 Orthophosphate (R00425, EC 3.5.4.25). Catalysed by 3,4-dihydroxy 2-butanone 4-phosphate synthase / GTP cyclohydrolase II: GSUB_07710.
Step 2: 2,5-Diamino-6-(5-phospho-D-ribosylamino)pyrimidin-4(3H)-one <=> 5-Amino-6-(5'-phosphoribosylamino)uracil. 2,5-Diamino-6-(5-phospho-D-ribosylamino)pyrimidin-4(3H)-one + H2O <=> 5-Amino-6-(5'-phosphoribosylamino)uracil + Ammonia (R03459, EC 3.5.4.26). Catalysed by diaminohydroxyphosphoribosylaminopyrimidine deaminase / 5-amino-6-(5-phosphoribosylamino)uracil reductase: GSUB_07700.
Step 3: 5-Amino-6-(5'-phosphoribosylamino)uracil <=> 5-Amino-6-(5'-phospho-D-ribitylamino)uracil. 5-Amino-6-(5'-phospho-D-ribitylamino)uracil + NADP+ <=> 5-Amino-6-(5'-phosphoribosylamino)uracil + NADPH + H+ (R03458, EC 1.1.1.193). Catalysed by diaminohydroxyphosphoribosylaminopyrimidine deaminase / 5-amino-6-(5-phosphoribosylamino)uracil reductase: GSUB_07700.
Step 4: 5-Amino-6-(5'-phospho-D-ribitylamino)uracil <=> 5-Amino-6-(1-D-ribitylamino)uracil. Reaction R07280. No gene is listed for this step.
Step 5: New starting compound: D-Ribulose 5-phosphate <=> L-3,4-Dihydroxybutan-2-one 4-phosphate. D-Ribulose 5-phosphate <=> L-3,4-Dihydroxybutan-2-one 4-phosphate + Formate (R07281, EC 4.1.99.12). Catalysed by 3,4-dihydroxy 2-butanone 4-phosphate synthase / GTP cyclohydrolase II: GSUB_07710.
Step 6: 5-Amino-6-(1-D-ribitylamino)uracil + L-3,4-Dihydroxybutan-2-one 4-phosphate <=> 6,7-Dimethyl-8-(D-ribityl)lumazine. 5-Amino-6-(1-D-ribitylamino)uracil + L-3,4-Dihydroxybutan-2-one 4-phosphate <=> 6,7-Dimethyl-8-(D-ribityl)lumazine + 2 H2O + Orthophosphate (R04457, EC 2.5.1.78). Catalysed by 6,7-dimethyl-8-ribityllumazine synthase: ribH (GSUB_07715).
Step 7: 6,7-Dimethyl-8-(D-ribityl)lumazine <=> Riboflavin. 2 6,7-Dimethyl-8-(D-ribityl)lumazine <=> Riboflavin + 5-Amino-6-(1-D-ribitylamino)uracil (R00066, EC 2.5.1.9). Catalysed by riboflavin synthase: GSUB_07705.
Step 8: Riboflavin <=> FMN. ATP + Riboflavin <=> ADP + FMN (R00549, EC 2.7.1.26). Catalysed by riboflavin kinase / FMN adenylyltransferase: GSUB_04965.
Step 9: FMN <=> FAD. ATP + FMN <=> Diphosphate + FAD (R00161, EC 2.7.7.2). Catalysed by riboflavin kinase / FMN adenylyltransferase: GSUB_04965.

[Reaction sequence 42]
Step 1: ADP <=> dADP. dADP + Thioredoxin disulfide + H2O <=> Thioredoxin + ADP (R02017, EC 1.17.4.1). Catalysed by ribonucleoside-diphosphate reductase alpha chain: GSUB_06360.
Step 2: dADP <=> dATP. ATP + dADP <=> ADP + dATP (R01137, EC 2.7.4.6). Catalysed by nucleoside-diphosphate kinase: GSUB_04660.
Step 3: New starting compound: GDP <=> dGDP. dGDP + Thioredoxin disulfide + H2O <=> GDP + Thioredoxin (R02019, EC 1.17.4.1). Catalysed by ribonucleoside-diphosphate reductase alpha chain: GSUB_06360.
Step 4: dGDP <=> dGTP. ATP + dGDP <=> ADP + dGTP (R01857, EC 2.7.4.6). Catalysed by nucleoside-diphosphate kinase: GSUB_04660.
Step 5: New starting compound: CDP <=> dCDP. dCDP + Thioredoxin disulfide + H2O <=> Thioredoxin + CDP (R02024, EC 1.17.4.1). Catalysed by ribonucleoside-diphosphate reductase alpha chain: GSUB_06360.
Step 6: dCDP <=> dCTP. ATP + dCDP <=> ADP + dCTP (R02326, EC 2.7.4.6). Catalysed by nucleoside-diphosphate kinase: GSUB_04660.
Step 7: New starting compound: UDP <=> dUDP. dUDP + Thioredoxin disulfide + H2O <=> Thioredoxin + UDP (R02018, EC 1.17.4.1). Catalysed by ribonucleoside-diphosphate reductase alpha chain: GSUB_06360.
Step 8: dUDP <=> dUTP. ATP + dUDP <=> ADP + dUTP (R02331, EC 2.7.4.6). Catalysed by nucleoside-diphosphate kinase: GSUB_04660.

[Reaction sequence 43 (genes listed for only part of it)]
Step 1: Cob(II)yrinate a,c diamide <=> Adenosyl cobyrinate a,c diamide. 2 ATP + 2 Cob(II)yrinate a,c diamide + [Reduced NADPH---hemoprotein reductase] <=> 2 Triphosphate + 2 Adenosyl cobyrinate a,c diamide + [Oxidized NADPH---hemoprotein reductase] (R12184, EC 2.5.1.17). Catalysed by cob(I)alamin adenosyltransferase: GSUB_01445, GSUB_09555, GSUB_13975.
Step 2: Adenosyl cobyrinate a,c diamide <=> Adenosyl cobyrinate hexaamide. Reaction R05225. No gene is listed for this step.
Step 3: Adenosyl cobyrinate hexaamide <=> Adenosyl cobinamide. ATP + Adenosyl cobyrinate hexaamide + (R)-1-Aminopropan-2-ol <=> ADP + Orthophosphate + Adenosyl cobinamide (R07302, EC 6.3.1.10). Catalysed by adenosylcobinamide-phosphate synthase: GSUB_01425, GSUB_13715.
Step 4: Adenosyl cobinamide <=> Adenosyl cobinamide phosphate. Adenosyl cobinamide + ATP <=> Adenosyl cobinamide phosphate + ADP (R05221, EC 2.7.1.156). Catalysed by adenosylcobinamide kinase / adenosylcobinamide-phosphate guanylyltransferase: GSUB_01440. Alternatively: Adenosyl cobinamide + GTP <=> Adenosyl cobinamide phosphate + GDP (R06558, EC 2.7.1.156). Catalysed by adenosylcobinamide kinase / adenosylcobinamide-phosphate guanylyltransferase: GSUB_01440.
* Alternative to steps 3-4: Adenosyl cobyrinate hexaamide <=> Adenosyl cobinamide phosphate. Adenosyl cobyrinate hexaamide + D-1-Aminopropan-2-ol O-phosphate + ATP <=> Adenosyl cobinamide phosphate + ADP + Orthophosphate (R06529, EC 6.3.1.10). Catalysed by adenosylcobinamide-phosphate synthase: GSUB_01425, GSUB_13715.
Step 5: Adenosyl cobinamide phosphate <=> Adenosine-GDP-cobinamide. Adenosyl cobinamide phosphate + GTP <=> Adenosine-GDP-cobinamide + Diphosphate (R05222, EC 2.7.7.62). Catalysed by adenosylcobinamide kinase / adenosylcobinamide-phosphate guanylyltransferase: GSUB_01440.
Step 6: New starting compound: Dimethylbenzimidazole <=> N1-(5-Phospho-alpha-D-ribosyl)-5,6-dimethylbenzimidazole. Nicotinate D-ribonucleotide + Dimethylbenzimidazole <=> Nicotinate + N1-(5-Phospho-alpha-D-ribosyl)-5,6-dimethylbenzimidazole + H+ (R04148, EC 2.4.2.21). Catalysed by nicotinate-nucleotide--dimethylbenzimidazole phosphoribosyltransferase: cobT (GSUB_01460).
Step 7: N1-(5-Phospho-alpha-D-ribosyl)-5,6-dimethylbenzimidazole <=> alpha-Ribazole. N1-(5-Phospho-alpha-D-ribosyl)-5,6-dimethylbenzimidazole + H2O <=> alpha-Ribazole + Orthophosphate (R04594, EC 3.1.3.73). Catalysed by alpha-ribazole phosphatase: GSUB_13860.
Step 8: Adenosine-GDP-cobinamide + alpha-Ribazole <=> Cobamide coenzyme. Reaction R05223. No gene is listed for this step.

[Reaction sequence 44 (genes listed for only part of it)]
Step 1: D-Glyceraldehyde 3-phosphate + Pyruvate <=> 1-Deoxy-D-xylulose 5-phosphate. Pyruvate + D-Glyceraldehyde 3-phosphate <=> 1-Deoxy-D-xylulose 5-phosphate + CO2 (R05636, EC 2.2.1.7). Catalysed by 1-deoxy-D-xylulose-5-phosphate synthase: GSUB_06155.
Step 2: 1-Deoxy-D-xylulose 5-phosphate <=> 2-C-Methyl-D-erythritol 4-phosphate. 2-C-Methyl-D-erythritol 4-phosphate + NADP+ <=> 1-Deoxy-D-xylulose 5-phosphate + NADPH + H+ (R05688, EC 1.1.1.267). Catalysed by 1-deoxy-D-xylulose-5-phosphate reductoisomerase: GSUB_10950.
Step 3: 2-C-Methyl-D-erythritol 4-phosphate <=> 4-(Cytidine 5'-diphospho)-2-C-methyl-D-erythritol. 2-C-Methyl-D-erythritol 4-phosphate + CTP <=> 4-(Cytidine 5'-diphospho)-2-C-methyl-D-erythritol + Diphosphate (R05633, EC 2.7.7.60). Catalysed by 2-C-methyl-D-erythritol 4-phosphate cytidylyltransferase: GSUB_00465.
Step 4: 4-(Cytidine 5'-diphospho)-2-C-methyl-D-erythritol <=> 2-Phospho-4-(cytidine 5'-diphospho)-2-C-methyl-D-erythritol. 4-(Cytidine 5'-diphospho)-2-C-methyl-D-erythritol + ATP <=> 2-Phospho-4-(cytidine 5'-diphospho)-2-C-methyl-D-erythritol + ADP (R05634, EC 2.7.1.148). Catalysed by 4-diphosphocytidyl-2-C-methyl-D-erythritol kinase: GSUB_05570.
Step 5: 2-Phospho-4-(cytidine 5'-diphospho)-2-C-methyl-D-erythritol <=> 2-C-Methyl-D-erythritol 2,4-cyclodiphosphate. 2-Phospho-4-(cytidine 5'-diphospho)-2-C-methyl-D-erythritol <=> 2-C-Methyl-D-erythritol 2,4-cyclodiphosphate + CMP (R05637, EC 4.6.1.12). Catalysed by 2-C-methyl-D-erythritol 2,4-cyclodiphosphate synthase: GSUB_00470.
Step 6: 2-C-Methyl-D-erythritol 2,4-cyclodiphosphate <=> 1-Hydroxy-2-methyl-2-butenyl 4-diphosphate. 2-C-Methyl-D-erythritol 2,4-cyclodiphosphate + 2 Reduced ferredoxin <=> 1-Hydroxy-2-methyl-2-butenyl 4-diphosphate + H2O + 2 Oxidized ferredoxin (R08689, EC 1.17.7.1). Catalysed by (E)-4-hydroxy-3-methylbut-2-enyl-diphosphate synthase: GSUB_12805. Alternatively: 1-Hydroxy-2-methyl-2-butenyl 4-diphosphate + H2O + Oxidized flavodoxin <=> 2-C-Methyl-D-erythritol 2,4-cyclodiphosphate + Reduced flavodoxin (R10859, EC 1.17.7.3). Catalysed by (E)-4-hydroxy-3-methylbut-2-enyl-diphosphate synthase: GSUB_12805.
Step 7: 1-Hydroxy-2-methyl-2-butenyl 4-diphosphate <=> Isopentenyl diphosphate. 1-Hydroxy-2-methyl-2-butenyl 4-diphosphate + 2 Reduced ferredoxin + 2 H+ <=> Isopentenyl diphosphate + 2 Oxidized ferredoxin + H2O (R05884, EC 1.17.7.4). Catalysed by 4-hydroxy-3-methylbut-2-en-1-yl diphosphate reductase: GSUB_10780.
Step 8: Isopentenyl diphosphate <=> Dimethylallyl diphosphate. Reaction R01123. No gene is listed for this step.

[Reaction sequence 45 (genes listed for only part of it)]
Step 1: L-Glutamyl-tRNA(Glu) <=> (S)-4-Amino-5-oxopentanoate. Reaction R04109 (GSUB_02325), as in step 1 of reaction sequence 8.
Step 2: (S)-4-Amino-5-oxopentanoate <=> 5-Aminolevulinate. Reaction R02272 (GSUB_00615), as in step 2 of reaction sequence 8.
Step 3: 5-Aminolevulinate <=> Porphobilinogen. Reaction R00036 (GSUB_02340), as in step 3 of reaction sequence 8.
Step 4: Porphobilinogen <=> Hydroxymethylbilane. Reaction R00084 (GSUB_02330), as in step 4 of reaction sequence 8.
Step 5: Hydroxymethylbilane <=> Uroporphyrinogen III. Reaction R03165 (GSUB_02335), as in step 5 of reaction sequence 8.
Step 6: Uroporphyrinogen III <=> Coproporphyrinogen III. Reaction R03197 (GSUB_03720), as in step 7 of reaction sequence 38.
Step 7: Coproporphyrinogen III <=> Coproporphyrin III. Coproporphyrinogen III + 3 Oxygen <=> Coproporphyrin III + 3 Hydrogen peroxide (R04178, EC 1.3.3.15). Catalysed by protoporphyrinogen/coproporphyrinogen III oxidase: GSUB_03740.
Step 8: Coproporphyrin III <=> Fe-coproporphyrin III. Fe-coproporphyrin III + 2 H+ <=> Coproporphyrin III + Fe2+ (R11329, EC 4.99.1.9). Catalysed by protoporphyrin/coproporphyrin ferrochelatase: GSUB_03725.
Step 9: Fe-coproporphyrin III <=> Heme. Reaction R11522. No gene is listed for this step.

[Reaction sequence 46 (genes listed for only part of it)]
Step 1: Sulfur-carrier protein <=> Adenylyl-[sulfur-carrier protein]. Sulfur-carrier protein + ATP <=> Adenylyl-[sulfur-carrier protein] + Diphosphate (R07459, EC 2.7.7.73). Catalysed by sulfur carrier protein ThiS adenylyltransferase: GSUB_11880.
Step 2: Adenylyl-[sulfur-carrier protein] <=> Thiocarboxy-[sulfur-carrier protein]. Reaction R07461. No gene is listed for this step.
Step 3: New starting compound: L-Tyrosine <=> Iminoglycine. L-Tyrosine + S-Adenosyl-L-methionine + Reduced acceptor <=> Iminoglycine + 4-Cresol + 5'-Deoxyadenosine + L-Methionine + Acceptor (R10246, EC 4.1.99.19). Catalysed by 2-iminoacetate synthase: GSUB_11895.
Step 4: 1-Deoxy-D-xylulose 5-phosphate + Iminoglycine + Thiocarboxy-[sulfur-carrier protein] <=> 2-[(2R,5Z)-2-Carboxy-4-methylthiazol-5(2H)-ylidene]ethyl phosphate. 1-Deoxy-D-xylulose 5-phosphate + Iminoglycine + Thiocarboxy-[sulfur-carrier protein] <=> 2-[(2R,5Z)-2-Carboxy-4-methylthiazol-5(2H)-ylidene]ethyl phosphate + Sulfur-carrier protein + 2 H2O (R10247, EC 2.8.1.10). Catalysed by thiazole synthase: GSUB_11890.
Step 5: 2-[(2R,5Z)-2-Carboxy-4-methylthiazol-5(2H)-ylidene]ethyl phosphate <=> 2-(2-Carboxy-4-methylthiazol-5-yl)ethyl phosphate. Reaction R09977. No gene is listed for this step.
Step 6: New starting compound: Aminoimidazole ribotide <=> 4-Amino-2-methyl-5-(phosphooxymethyl)pyrimidine. Aminoimidazole ribotide + S-Adenosyl-L-methionine <=> 4-Amino-2-methyl-5-(phosphooxymethyl)pyrimidine + 5'-Deoxyadenosine + L-Methionine + Formate + CO (R03472, EC 4.1.99.17). Catalysed by phosphomethylpyrimidine synthase: GSUB_13245.
Step 7: 4-Amino-2-methyl-5-(phosphooxymethyl)pyrimidine <=> 4-Amino-5-hydroxymethyl-2-methylpyrimidine diphosphate. ATP + 4-Amino-2-methyl-5-(phosphooxymethyl)pyrimidine <=> ADP + 4-Amino-5-hydroxymethyl-2-methylpyrimidine diphosphate (R04509, EC 2.7.4.7). Catalysed by hydroxymethylpyrimidine kinase / phosphomethylpyrimidine kinase / thiamine-phosphate diphosphorylase: GSUB_13240.
Step 8: 4-Amino-5-hydroxymethyl-2-methylpyrimidine diphosphate + 2-(2-Carboxy-4-methylthiazol-5-yl)ethyl phosphate <=> Thiamin monophosphate. 4-Amino-5-hydroxymethyl-2-methylpyrimidine diphosphate + 2-(2-Carboxy-4-methylthiazol-5-yl)ethyl phosphate <=> Thiamin monophosphate + Diphosphate + CO2 (R10712, EC 2.5.1.3). Catalysed by thiamine-phosphate pyrophosphorylase: GSUB_11900; hydroxymethylpyrimidine kinase / phosphomethylpyrimidine kinase / thiamine-phosphate diphosphorylase: GSUB_13240.
Step 9: Thiamin monophosphate <=> Thiamin diphosphate. ATP + Thiamin monophosphate <=> ADP + Thiamin diphosphate (R00617, EC 2.7.4.16). Catalysed by thiamine-monophosphate kinase: GSUB_15825.

[Reaction sequence 47]
Step 1: L-Glutamine <=> Carbamoyl phosphate. 2 ATP + L-Glutamine + HCO3- + H2O <=> 2 ADP + Orthophosphate + L-Glutamate + Carbamoyl phosphate (R00575, EC 6.3.5.5). Catalysed by carbamoyl-phosphate synthase large subunit: carB (GSUB_03880), carB (GSUB_09165); carbamoyl-phosphate synthase small subunit: GSUB_09170.
Step 2: Carbamoyl phosphate <=> N-Carbamoyl-L-aspartate. Carbamoyl phosphate + L-Aspartate <=> Orthophosphate + N-Carbamoyl-L-aspartate (R01397, EC 2.1.3.2). Catalysed by aspartate carbamoyltransferase catalytic subunit: GSUB_09180.
Step 3: N-Carbamoyl-L-aspartate <=> (S)-Dihydroorotate. (S)-Dihydroorotate + H2O <=> N-Carbamoyl-L-aspartate (R01993, EC 3.5.2.3). Catalysed by dihydroorotase: GSUB_09175.
Step 4: (S)-Dihydroorotate <=> Orotate. (S)-Dihydroorotate + Fumarate <=> Orotate + Succinate (R01867, EC 1.3.98.1). Catalysed by dihydroorotate dehydrogenase (fumarate): GSUB_01640. Alternatively: (S)-Dihydroorotate + NAD+ <=> Orotate + H+ + NADH (R01869, EC 1.3.1.14). Catalysed by dihydroorotate dehydrogenase (NAD+) catalytic subunit: GSUB_07010.
Step 5: Orotate + 5-Phospho-alpha-D-ribose 1-diphosphate <=> Orotidine 5'-phosphate. Orotidine 5'-phosphate + Diphosphate <=> Orotate + 5-Phospho-alpha-D-ribose 1-diphosphate (R01870, EC 2.4.2.10). Catalysed by orotate phosphoribosyltransferase: GSUB_09370.
Step 6: Orotidine 5'-phosphate <=> UMP. Orotidine 5'-phosphate <=> UMP + CO2 (R00965, EC 4.1.1.23). Catalysed by orotidine-5'-phosphate decarboxylase: GSUB_12770.

[Reaction sequence 48 (genes listed for only part of it)]
Step 1: GTP <=> Formamidopyrimidine nucleoside triphosphate. Reaction R00428 (GSUB_00080), as in step 1 of reaction sequence 35.
Step 2: Formamidopyrimidine nucleoside triphosphate <=> 2,5-Diaminopyrimidine nucleoside triphosphate. Reaction R05046 (GSUB_00080), as in step 2 of reaction sequence 35.
Step 3: 2,5-Diaminopyrimidine nucleoside triphosphate <=> 2,5-Diamino-6-(5'-triphosphoryl-3',4'-trihydroxy-2'-oxopentyl)-amino-4-oxopyrimidine. Reaction R05048 (GSUB_00080), as in step 3 of reaction sequence 35.
Step 4: 2,5-Diamino-6-(5'-triphosphoryl-3',4'-trihydroxy-2'-oxopentyl)-amino-4-oxopyrimidine <=> 7,8-Dihydroneopterin 3'-triphosphate. Reaction R04639 (GSUB_00080), as in step 4 of reaction sequence 35.
Step 5: 7,8-Dihydroneopterin 3'-triphosphate <=> 6-Carboxy-5,6,7,8-tetrahydropterin. 7,8-Dihydroneopterin 3'-triphosphate + H2O <=> 6-Carboxy-5,6,7,8-tetrahydropterin + Acetaldehyde + Triphosphate (R09959, EC 4.1.2.50). Catalysed by 6-pyruvoyltetrahydropterin/6-carboxytetrahydropterin synthase: GSUB_10270.
Step 6: 6-Carboxy-5,6,7,8-tetrahydropterin <=> 7-Carboxy-7-carbaguanine. 6-Carboxy-5,6,7,8-tetrahydropterin <=> 7-Carboxy-7-carbaguanine + Ammonia (R10002, EC 4.3.99.3). Catalysed by 7-carboxy-7-deazaguanine synthase: GSUB_10265.
Step 7: 7-Carboxy-7-carbaguanine <=> 7-Cyano-7-carbaguanine. 2 ATP + Ammonia + 7-Carboxy-7-carbaguanine <=> 2 AMP + 2 Diphosphate + 7-Cyano-7-carbaguanine (R09978, EC 6.3.4.20). Catalysed by 7-cyano-7-deazaguanine synthase: GSUB_00075.
Step 8: 7-Cyano-7-carbaguanine <=> 7-Aminomethyl-7-carbaguanine. Reaction R07605. No gene is listed for this step.

[Reaction sequence 49 (genes listed for only part of it)]
Step 1: UDP-N-acetyl-alpha-D-glucosamine <=> UDP-3-O-(3-hydroxytetradecanoyl)-N-acetylglucosamine. (3R)-3-Hydroxytetradecanoyl-[acyl-carrier protein] + UDP-N-acetyl-alpha-D-glucosamine <=> Acyl-carrier protein + UDP-3-O-(3-hydroxytetradecanoyl)-N-acetylglucosamine (R04567, EC 2.3.1.129). Catalysed by UDP-N-acetylglucosamine acyltransferase: GSUB_10445.
Step 2: UDP-3-O-(3-hydroxytetradecanoyl)-N-acetylglucosamine <=> UDP-3-O-(3-hydroxytetradecanoyl)-D-glucosamine. UDP-3-O-(3-hydroxytetradecanoyl)-N-acetylglucosamine + H2O <=> UDP-3-O-(3-hydroxytetradecanoyl)-D-glucosamine + Acetate (R04587, EC 3.5.1.108). Catalysed by UDP-3-O-[3-hydroxymyristoyl] N-acetylglucosamine deacetylase: GSUB_12125.
Step 3: UDP-3-O-(3-hydroxytetradecanoyl)-D-glucosamine <=> UDP-2,3-bis(3-hydroxytetradecanoyl)glucosamine. UDP-3-O-(3-hydroxytetradecanoyl)-D-glucosamine + (3R)-3-Hydroxytetradecanoyl-[acyl-carrier protein] <=> UDP-2,3-bis(3-hydroxytetradecanoyl)glucosamine + Acyl-carrier protein (R04550, EC 2.3.1.191). Catalysed by UDP-3-O-[3-hydroxymyristoyl] glucosamine N-acyltransferase: GSUB_10455.
Step 4: UDP-2,3-bis(3-hydroxytetradecanoyl)glucosamine <=> Lipid X. UDP-2,3-bis(3-hydroxytetradecanoyl)glucosamine + H2O <=> UMP + Lipid X (R04549, EC 3.6.1.54). Catalysed by UDP-2,3-diacylglucosamine hydrolase: GSUB_04565.
Step 5: UDP-2,3-bis(3-hydroxytetradecanoyl)glucosamine + Lipid X <=> Lipid A disaccharide. Reaction R04606. No gene is listed for this step.
Step 6: Lipid A disaccharide <=> 2,3,2'3'-Tetrakis(3-hydroxytetradecanoyl)-D-glucosaminyl-1,6-beta-D-glucosamine 1,4'-bisphosphate. Reaction R04657. No gene is listed for this step.
Step 7: 2,3,2'3'-Tetrakis(3-hydroxytetradecanoyl)-D-glucosaminyl-1,6-beta-D-glucosamine 1,4'-bisphosphate <=> 3-Deoxy-D-manno-octulosonyl-lipid IV(A). 2,3,2'3'-Tetrakis(3-hydroxytetradecanoyl)-D-glucosaminyl-1,6-beta-D-glucosamine 1,4'-bisphosphate + CMP-3-deoxy-D-manno-octulosonate <=> 3-Deoxy-D-manno-octulosonyl-lipid IV(A) + CMP (R04658, EC 2.4.99.12). Catalysed by 3-deoxy-D-manno-octulosonic-acid transferase: GSUB_10415.
Step 8: 3-Deoxy-D-manno-octulosonyl-lipid IV(A) <=> KDO2-lipid IVA. 3-Deoxy-D-manno-octulosonyl-lipid IV(A) + CMP-3-deoxy-D-manno-octulosonate <=> KDO2-lipid IVA + CMP (R05074, EC 2.4.99.13). Catalysed by 3-deoxy-D-manno-octulosonic-acid transferase: GSUB_10415.
Step 9: KDO2-lipid IVA <=> Lauroyl-KDO2-lipid IV(A). Reaction R05146. No gene is listed for this step.
Step 10: Lauroyl-KDO2-lipid IV(A) <=> KDO2-lipid A. Reaction R05075. No gene is listed for this step.

[Reaction sequence 50]
Step 1: UDP <=> dUDP. Reaction R02018 (GSUB_06360), as in step 7 of reaction sequence 42.
Step 2: dUDP <=> dUTP. Reaction R02331 (GSUB_04660), as in step 8 of reaction sequence 42.

Name of this pathway: Metabolic pathways - Geoalkalibacter subterraneus
KEGG pathway gsb01100
